Akkermansia muciniphila ATCC BAA 835 (maitevs/proyecto_redes): Pyruvate metabolism
Organism: Akkermansia muciniphila
12 reactions and 12 genes.
The model file names no subsystems; reactions are grouped by the subsystem or pathway that their identifiers have in BiGG, VMH, KEGG or MetaCyc, so a group may be only a fragment of its pathway.

1. D-Lactate dehydrogenase irreversible
   2 Ferricytochrome c + D-lactate => 2 Ferrocytochrome C + 2 H+ + Pyruvate  (cytosol)
   Genes: 349741_23_peg_909

2. Pyruvate-flavodoxin oxidoreductase (EC 1.2.7.-)
   Acetyl-CoA + CO2 + Reduced-Ferredoxin <=> CoA + Oxidized-Ferredoxin + H+ + Pyruvate  (cytosol)
   Genes: 349741_23_peg_944

3. D-Lactate Dehydrogenase, EC 1.1.1.28
   D-lactate + NAD+ <=> H+ + NADH + Pyruvate  (cytosol)
   Genes: 349741_23_peg_909

4. Pyruvate formate lyase, EC 2.3.1.54
   CoA + Pyruvate => Acetyl-CoA + Formate  (cytosol)
   Genes: 349741_23_peg_1827 or 349741_23_peg_1826

5. Acetyl-CoA carbon-dioxide ligase ADP-forming
   Acetyl-CoA + Carboxybiotin-carboxyl-carrier protein => Holocarboxylase (biotin covalent bound to Lys residue of apoC) + Malonyl-CoA  (cytosol)
   Genes: 349741_23_peg_243 and 349741_23_peg_243

6. Phosphotransacetylase, EC 2.3.1.8
   Acetyl-CoA + phosphate <=> Acetyl phosphate + CoA  (cytosol)

7. Acetate kinase, EC 2.7.2.1, 2.7.2.15
   Acetate + ATP-energy <=> Acetyl phosphate + ADP  (cytosol)

8. Acetaldehyde dehydrogenase (acetylating), EC 1.2.1.10
   Acetaldehyde + CoA + NAD+ <=> Acetyl-CoA + H+ + NADH  (cytosol)

9. Acetyl Coenzyme A Synthetase, EC 6.2.1.1
   Acetate + ATP-energy + CoA => Acetyl-CoA + AMP + Diphosphate  (cytosol)

10. Alcohol dehydrogenase (ethanol), EC 1.1.1.1, 1.1.1.71
   Ethanol + NAD+ <=> Acetaldehyde + H+ + NADH  (cytosol)
   Genes: 349741_23_peg_2266

11. Oxaloacetate Decarboxylase, EC 1.1.1.38, 1.1.1.40, 4.1.1.3
   H+ + Oxaloacetate => CO2 + Pyruvate  (cytosol)
   Genes: 349741_23_peg_246 or 349741_23_peg_245 or 349741_23_peg_2409

12. 2-Oxogluterate synthase
   CO2 + NADH + Succinyl-CoA => 2-Oxoglutarate + CoA + NAD+  (cytosol)
   Genes: 349741_23_peg_1999 and 349741_23_peg_2002 and 349741_23_peg_2003

Genes: 349741_23_peg_909, 349741_23_peg_243, 349741_23_peg_2266, 349741_23_peg_944, 349741_23_peg_246, 349741_23_peg_245, 349741_23_peg_2409, 349741_23_peg_1827, 349741_23_peg_1826, 349741_23_peg_1999, 349741_23_peg_2002, 349741_23_peg_2003